AGORA2 Bacillus cereus ISP3191: Lysine metabolism
Organism: Bacillus cereus ISP3191
18 reactions and 33 genes.

reaction | equation | compartment | EC | gene rule | PMID
3-aminobutyryl-CoA ammonia-lyase | L-3-Aminobutyryl-CoA + H+ => crotonoyl-CoA(4-) + Ammonium | cytosol | 4.3.1.14 | WP_000658441.1 | -
Lysine biosynthesis AAA pathway 2/AcetylCoA to Lysine | N2-Acetyl-L-aminoadipyl-delta-phosphate + NADPH => N2-Acetyl-L-aminoadipate semialdehyde + NADP+ + phosphate | cytosol | - | WP_000414849.1 or IGW_RS05535 | -
N2-(D-1-carboxylethyl)-L-lysine:NADP+ oxidoreductase (L-lysine-forming) | H2O + Lysopine + NADP+ <=> H+ + L-lysine + NADPH + Pyruvate | cytosol | - | IGW_RS23180 or WP_000956257.1 or IGW_RS03810 or WP_001041305.1 or IGW_RS09050 or WP_000360705.1 or WP_000027271.1 or IGW_RS09730 | -
Lysine 2,3-aminomutase (EC 5.4.3.2) | L-lysine <=> (3S)-3,6-Diaminohexanoate | cytosol | 5.4.3.2 | WP_000902136.1 or IGW_RS13005 | -
lysine decarboxylase | H+ + L-lysine => 1,5-Diaminopentane + CO2 | cytosol | 4.1.1.18 | WP_001075265.1 or WP_000084883.1 or IGW_RS04725 | -
L-lysine:oxygen 6-oxidoreductase (deaminating) | H2O + L-lysine + O2 => L-allysine + Hydrogen peroxide + Ammonium | cytosol | - | IGW_RS10485 or IGW_RS27720 | -
N6-(L-1,3-Dicarboxypropyl)-L-lysine:NAD+ oxidoreductase | H2O + NAD+ + L-saccharopinate(1-) <=> L-allysine + L-glutamate + H+ + NADH | cytosol | - | WP_000862138.1 | -
L,L-diaminopimelate aminotransferase (irreversible) | L-glutamate + H2O + H+ + 2,3,4,5-Tetrahydrodipicolinate => LL-2,6-Diaminoheptanedioate + 2-Oxoglutarate | cytosol | - | 1053216.3.901.peg | -
diaminopimelate epimerase | LL-2,6-Diaminoheptanedioate <=> meso-2,6-Diaminoheptanedioate | cytosol | 5.1.1.7 | WP_000361273.1 or WP_000077386.1 or IGW_RS26925 | -
diaminopimelate decarboxylase | meso-2,6-Diaminoheptanedioate + H+ => CO2 + L-lysine | cytosol | 4.1.1.20 | 1053216.3.1850_21.peg | -
Acetyl-L,L-diaminopimelate aminotransferase | 2-Oxoglutarate + N6-Acetyl-LL-2,6-diaminoheptanedioate <=> N Acetyl L 2 amino 6 oxopimelate + L-glutamate | cytosol | 2.6.1.- | 1053216.3.902.peg | -
4-hydroxy-tetrahydrodipicolinate synthase | L-Aspartate 4-semialdehyde + Pyruvate <=> 4-hydroxy-tetrahydrodipicolinate + H2O + H+ | cytosol | - | 1053216.3.1084.peg | -
4-hydroxy-tetrahydrodipicolinate reductase | 4-hydroxy-tetrahydrodipicolinate + H+ + NADH <=> H2O + NAD+ + 2,3,4,5-Tetrahydrodipicolinate | cytosol | - | 1053216.3.3318.peg | -
D-2,6-Diaminohexanoic acid 5,6-aminomutase | D-lysine <=> 2,5-Diaminohexanoate | cytosol | - | WP_000712929.1 or WP_000673241.1 | -
N-acetyl-L,L-diaminopimelate deacetylase irreversible | H2O + N6-Acetyl-LL-2,6-diaminoheptanedioate => LL-2,6-Diaminoheptanedioate + Acetate | cytosol | - | 1053216.3.5318_17.peg | -
D-Lysine:2-oxocarboxylate aminotransferase | 2-Oxocarboxylate + D-lysine <=> 6-amino-2-oxohexanoic acid + D-Amino acid + H+ | cytosol | - | WP_000648359.1 or WP_000312966.1 | -
6-Amino-2-oxohexanoate cyclation | 6-amino-2-oxohexanoic acid <=> 1-piperideine-2-carboxylate + H2O | cytosol | - | - | -
rxn01421 | 2-oxoadipate(2-) + NAD+ + Ammonium <=> 2-aminomuconate(2-) + H2O + H+ + NADH | cytosol | - | WP_000259550.1 | -